A KEGG organism pathway
Organism: Escherichia coli O55:H7 CB9615 (EPEC) (Prokaryotes > Bacteria > Enterobacteria > Escherichia)
Derived from the reference map by orthology, which does not show that the pathway is active here.

Interactions and regulation (reference wiring, genes placed by orthology):
iscS activates sseA.
iscS activates sirA.
sirA activates yheN.
yheN activates yheM and yccK.
yccK activates mnmA by binding.
moaD binds moeB.
moaD activates moaE.
ynjE is linked to iscS (relation type not given).
iscS activates moeB.
yheL activates yheM.
iscS activates thiI.
thiI binds thiF.
thiS activates thiF.

Genes:
iscS (G2583_3060): Cysteine desulfurase [K04487; EC 2.8.1.7]
sseA (G2583_3050): Putative thiosulfate sulfurtransferase [K01011; EC 2.8.1.1, 2.8.1.2]
sirA (G2583_4173): Sulfurtransferase tusA [K04085; EC 2.8.1.-]
yheL (G2583_4048): sulfur relay protein TusD/DsrH [K07237]
yheM (G2583_4049): hypothetical protein [K07236]
yheN (G2583_4050): Sulfurtransferase tusD [K07235; EC 2.8.1.-]
yccK (G2583_1204): Sulfurtransferase tusE [K11179; EC 2.8.1.-]
mnmA (G2583_1409): Predicted tRNA(5-methylaminomethyl-2-thiouridylate) methyltransferase, contains the PP-loop ATPase domain [K00566; EC 2.8.1.13]
moaE (G2583_1013): Molybdopterin converting factor, subunit 2 [K03635; EC 2.8.1.12]
moaA (G2583_1009): Molybdenum cofactor biosynthesis protein A [K03639; EC 4.1.99.22]
moaD (G2583_1012): Molybdopterin biosynthesis [K03636]
ynjE (G2583_2203): Putative thiosulfate sulfurtransferase YnjE [K21028; EC 2.8.1.11]
moeB (G2583_1054): Molybdopterin biosynthesis [K21029; EC 2.7.7.80]
moaC (G2583_1011): Molybdenum cofactor biosynthesis protein C [K03637; EC 4.6.1.17]
mog (G2583_0009): Molybdopterin biosynthesis mog protein [K03831; EC 2.7.7.75]
moaB (G2583_1010): Molybdenum cofactor biosynthesis protein B [K03638; EC 2.7.7.75]
thiI (G2583_0535): Thiamine biosynthesis protein thiI [K03151; EC 2.8.1.4]
thiS (G2583_4809): Thiamine biosynthesis protein ThiS [K03154]
thiF (G2583_4810): Thiazole biosynthesis adenylyltransferase ThiF [K03148; EC 2.7.7.73]

This pathway is Sulfur relay system - Escherichia coli O55:H7 CB9615 (EPEC).
KEGG pathway eok04122
Class: Genetic Information Processing > Folding, sorting and degradation

Ubiquitin and ubiquitin-like proteins (Ubls) are signalling messengers that control many cellular functions, such as cell proliferation, apoptosis, and DNA repair. It is suggested that Ub-protein modification evolved from prokaryotic sulfurtransfer systems. Molybdenum cofactor (Moco) and thiamin are sulfur-containing cofactors whose biosynthesis includes a key sulfur transfer step that uses unique sulfur carrier proteins, MoaD and ThiS. Ubiquitin, MoaD, and ThiS are all structurally related proteins whose C-termini are activated through adenylation by homologous E1-like enzymes. s2T biosynthesis may share similar chemistry with Moco and thiamin synthesis. In Saccharomyces cerevisiae, Urm1 and Uba4 function as part of a ubl protein conjugation system, though they have sequence homology to bacterial sulfur-transfer enzymes and the ability to function in sulfur transfer.
